One subsystem of AGORA2 Escherichia coli PA40, a genome-scale metabolic model of Escherichia coli PA40, version 2.01: 30 reactions and 22 genes.

reaction | equation | compartment | EC | gene rule | PMID
3-deoxy-D-manno-octulosonic-acid 8-phosphate synthease, reversible | D-Arabinose 5-phosphate + H2O + Phosphoenolpyruvate <-> 3-Deoxy-D-manno-octulosonate 8-phosphate + phosphate | cytosol | 2.5.1.55 | BE99_RS16285 | -
3-deoxy-manno-octulosonate-8-phosphatase | H2O + 3-Deoxy-D-manno-octulosonate 8-phosphate -> 3-Deoxy-D-manno-2-octulosonate + phosphate | cytosol | 3.1.3.45 | BE99_RS05595 | -
3-deoxy-manno-octulosonate cytidylyltransferase | CTP + 3-Deoxy-D-manno-2-octulosonate -> CMP-3-deoxy-D-manno-octulosonate + Diphosphate | cytosol | 2.7.7.38 | BE99_RS19460 | -
3-deoxy-D-manno-octulosonic acid transferase | CMP-3-deoxy-D-manno-octulosonate + KDO-lipid IV(A) <-> CMP + H+ + KDO(2)-lipid IV(A) | cytosol | 2.4.99.13 | - | -
Endotoxin Synthesis (lauroyl transferase) | Dodecanoyl-ACP (n-C12:0ACP) + KDO(2)-lipid IV(A) -> acyl carrier protein + KDO(2)-lipid IV(A) with laurate | cytosol | 2.3.1.- | BE99_RS12820 or BE99_RS09495 or BE99_RS18030 or BE99_RS17390 | -
Endotoxin Synthesis (myristoyl transferase) | KDO(2)-lipid IV(A) with laurate + Myristoyl-ACP (n-C14:0ACP) -> acyl carrier protein + KDO(2)-lipid (A) | cytosol | 2.3.1.- | - | -
heptosyltransferase I (LPS core synthesis) | ADP-L-glycero-D-manno-heptose + KDO(2)-lipid (A) -> ADP + H+ + heptosyl-kdo2-lipidA | cytosol | 2.4.1.- | BE99_RS03515 | -
heptosyltransferase II (LPS core synthesis) | ADP-L-glycero-D-manno-heptose + heptosyl-kdo2-lipidA -> ADP + H+ + heptosyl-heptosyl-kdo2-lipidA | cytosol | 2.4.1.- | BE99_RS03520 | -
LPS heptose kinase I (LPS core synthesis) | ATP + heptosyl-heptosyl-kdo2-lipidA -> ADP + H+ + phospho-heptosyl-heptosyl-kdo2-lipidA | cytosol | 2.7.1.166 | BE99_RS03490 | -
heptosyltransferase III (LPS core synthesis) | ADP-L-glycero-D-manno-heptose + phospho-heptosyl-heptosyl-kdo2-lipidA -> ADP + H+ + heptosyl-phospho-heptosyl-heptosyl-kdo2-lipidA | cytosol | 2.4.1.- | BE99_RS03480 | -
LPS heptose kinase II (LPS core synthesis) | ATP + heptosyl-phospho-heptosyl-heptosyl-kdo2-lipidA -> ADP + H+ + phospho-heptosyl-phospho-heptosyl-heptosyl-kdo2-lipidA | cytosol | 2.7.1.167 | BE99_RS0128395 | -
3-deoxy-D-manno-octulosonic acid transferase III (LPS core biosynthesis) | CMP-3-deoxy-D-manno-octulosonate + phospho-heptosyl-phospho-heptosyl-heptosyl-kdo2-lipidA -> CMP + H+ + kdo-phospho-heptosyl-phospho-heptosyl-heptosyl-kdo2-lipidA | cytosol | 2.4.99.12 | - | -
rhamnosyltransferase I (LPS core biosynthesis) | dTDP-L-rhamnose + kdo-phospho-heptosyl-phospho-heptosyl-heptosyl-kdo2-lipidA -> dTDP + H+ + inner core oligosaccharide lipid A (E coli) | cytosol | 2.4.1.- | - | -
glucosyltransferase I (LPS core synthesis) | inner core oligosaccharide lipid A (E coli) + UDPglucose -> glucosyl-inner core oligosaccharide lipid A + H+ + UDP | cytosol | 2.4.1.- | BE99_RS03485 | -
galactosyltransferase I (LPS core synthesis) | glucosyl-inner core oligosaccharide lipid A + UDPglucose -> galactosyl-glucosyl-inner core oligosaccharide lipid A + H+ + UDP | cytosol | 2.4.1.- | - | -
glucosyltransferase II (LPS core synthesis) | galactosyl-glucosyl-inner core oligosaccharide lipid A + UDPglucose -> glucosyl-galactosyl-glucosyl-inner core oligosaccharide lipid A + H+ + UDP | cytosol | 2.4.1.- | BE99_RS03495 | -
glucosyltransferase III (LPS core synthesis) | glucosyl-galactosyl-glucosyl-inner core oligosaccharide lipid A + UDPglucose -> glucosyl-glucosyl-galactosyl-glucosyl-inner core oligosaccharide lipid A + H+ + UDP | cytosol | 2.4.1.- | - | -
heptosyltransferase IV (LPS core synthesis) | ADP-L-glycero-D-manno-heptose + glucosyl-glucosyl-galactosyl-glucosyl-inner core oligosaccharide lipid A -> ADP + core oligosaccharide lipid A + H+ | cytosol | 2.4.1.56 | BE99_RS03505 | -
3-deoxy-D-manno-octulosonic acid transferase | CMP-3-deoxy-D-manno-octulosonate + 2,3,23-Tetrakis(beta-hydroxymyristoyl)-D-glucosaminyl-1,6-beta-D-glucosamine 1,4-bisphosphate -> CMP + H+ + KDO-lipid IV(A) | cytosol | 2.4.99.12 | - | -
sedoheptulose 7-phosphate isomerase (reversible) | Sedoheptulose 7-phosphate <-> D-Glycero-D-manno-heptose 7-phosphate | cytosol | 5.3.1.- | - | -
D-glycero-D-manno-heptose 7-phosphate kinase | ATP + D-Glycero-D-manno-heptose 7-phosphate -> ADP + D-Glycero-D-manno-heptose 1,7-bisphosphate + H+ | cytosol | 2.7.1.167, 2.7.7.70 | - | -
D-glycero-D-manno-heptose 1,7-bisphosphate phosphatase | D-Glycero-D-manno-heptose 1,7-bisphosphate + H2O -> D-Glycero-D-manno-heptose 1-phosphate + phosphate | cytosol | 3.1.3.82, 3.1.3.83 | BE99_RS23270 | -
D-glycero-D-manno-hepose 1-phosphate adenyltransferase | ATP + D-Glycero-D-manno-heptose 1-phosphate + H+ -> ADP-D-glycero-D-manno-heptose + Diphosphate | cytosol | 2.7.1.167, 2.7.7.70 | - | -
ADP-D-glycero-D-manno-heptose epimerase | ADP-D-glycero-D-manno-heptose -> ADP-L-glycero-D-manno-heptose | cytosol | 5.1.3.20 | BE99_RS03525 | -
dTDP-4-dehydrorhamnose reductase, reversible | dTDP-4-dehydro-6-deoxy-L-mannose(2-) + H+ + NADPH <-> dTDP-L-rhamnose + NADP+ | cytosol | 1.1.1.133 | - | -
UDP-3-O-acetylglucosamine deacetylase | H2O + UDP-3-O-(3-hydroxytetradecanoyl)-N-acetylglucosamine -> Acetate + UDP-3-O-(3-hydroxytetradecanoyl)-D-glucosamine | cytosol | 3.5.1.108 | BE99_RS23765 | -
UDP-3-O-(3-hydroxymyristoyl)glucosamine acyltransferase | (R)-3-Hydroxytetradecanoyl-[acyl-carrier protein] + UDP-3-O-(3-hydroxytetradecanoyl)-D-glucosamine -> acyl carrier protein + H+ + UDP-2,3-bis(3-hydroxytetradecanoyl)glucosamine | cytosol | 2.3.1.191 | BE99_RS23380 | -
Lipid A disaccaride synthase | 2,3-Bis(3-hydroxytetradecanoyl)-beta-D-glucosaminyl 1-phosphate + UDP-2,3-bis(3-hydroxytetradecanoyl)glucosamine -> H+ + Lipid A Disaccharide + UDP | cytosol | 2.4.1.182 | BE99_RS23365 | -
Tetraacyldisaccharide 4kinase | ATP + Lipid A Disaccharide -> ADP + H+ + 2,3,23-Tetrakis(beta-hydroxymyristoyl)-D-glucosaminyl-1,6-beta-D-glucosamine 1,4-bisphosphate | cytosol | 2.7.1.130 | BE99_RS19475 | -
UDP-sugar hydrolase | H2O + UDP-2,3-bis(3-hydroxytetradecanoyl)glucosamine -> 2 H+ + 2,3-Bis(3-hydroxytetradecanoyl)-beta-D-glucosaminyl 1-phosphate + UMP | cytosol | 3.6.1.45 | BE99_RS21395 | -

Genes: BE99_RS03525, BE99_RS12820, BE99_RS09495, BE99_RS18030, BE99_RS17390, BE99_RS03485, BE99_RS03495, BE99_RS23270, BE99_RS03490, BE99_RS0128395, BE99_RS03515, BE99_RS03520, BE99_RS03480, BE99_RS03505, BE99_RS19460, BE99_RS05595, BE99_RS16285, BE99_RS23365, BE99_RS19475, BE99_RS23380, BE99_RS23765, BE99_RS21395

Subsystem: Lipopolysaccharide biosynthesis